A KEGG organism pathway
Organism: Alteromonas sp. B31-7 (Prokaryotes > Bacteria > other Gammaproteobacteria > Alteromonas)
The steps and any description are KEGG's general ones. This genome's genes are matched to them by orthology.
Only part of this genome's gene assignments is listed here.

Reaction sequence 1 (genes listed for only part of it):
1) L-Glutamate => 4-Aminobutanoate. L-Glutamate <=> 4-Aminobutanoate + CO2 (R00261, EC 4.1.1.15). Catalysed by glutamate decarboxylase: panP (IUA53_02120).
2) 4-Aminobutanoate <=> Succinate semialdehyde. 4-Aminobutanoate + 2-Oxoglutarate <=> Succinate semialdehyde + L-Glutamate (R01648, EC 2.6.1.19). Catalysed by 4-aminobutyrate aminotransferase / (S)-3-amino-2-methylpropionate transaminase / 5-aminovalerate transaminase: gabT (IUA53_18890).
3) Succinate semialdehyde => Succinate. Reaction R00713 or R00714.

Further reactions:
  Acetyl-CoA <=> Acetoacetyl-CoA. 2 Acetyl-CoA <=> CoA + Acetoacetyl-CoA (R00238, EC 2.3.1.9). Catalysed by acetyl-CoA C-acetyltransferase: IUA53_11150.
  Succinate <=> Fumarate. Quinone + Succinate <=> Hydroquinone + Fumarate (R02164, EC 1.3.5.1). Catalysed by succinate dehydrogenase flavoprotein subunit: sdhA (IUA53_09020); succinate dehydrogenase iron-sulfur subunit: IUA53_09025; succinate dehydrogenase cytochrome b subunit: sdhC (IUA53_09010); succinate dehydrogenase membrane anchor subunit: sdhD (IUA53_09015).
  Pyruvate => (S)-2-Acetolactate. (S)-2-Acetolactate + CO2 <=> 2 Pyruvate (R00226, EC 2.2.1.6). Catalysed by acetolactate synthase I/III small subunit: ilvN (IUA53_17690).
  Crotonoyl-CoA <=> (S)-3-Hydroxybutanoyl-CoA. (S)-3-Hydroxybutanoyl-CoA <=> Crotonoyl-CoA + H2O (R03026, EC 4.2.1.17). Catalysed by 3-hydroxyacyl-CoA dehydrogenase / enoyl-CoA hydratase / 3-hydroxybutyryl-CoA epimerase: fadJ (IUA53_12980); 3-hydroxyacyl-CoA dehydrogenase / enoyl-CoA hydratase / 3-hydroxybutyryl-CoA epimerase / enoyl-CoA isomerase: fadB (IUA53_17290).
  (S)-3-Hydroxybutanoyl-CoA <=> Acetoacetyl-CoA. (S)-3-Hydroxybutanoyl-CoA + NAD+ <=> Acetoacetyl-CoA + NADH + H+ (R01975, EC 1.1.1.35). Catalysed by 3-hydroxyacyl-CoA dehydrogenase / enoyl-CoA hydratase / 3-hydroxybutyryl-CoA epimerase: fadJ; 3-hydroxyacyl-CoA dehydrogenase / enoyl-CoA hydratase / 3-hydroxybutyryl-CoA epimerase / enoyl-CoA isomerase: fadB; 3-hydroxyacyl-CoA dehydrogenase: IUA53_08050.
  (S)-3-Hydroxybutanoyl-CoA <=> (R)-3-Hydroxybutanoyl-CoA (R03276, EC 5.1.2.3). Catalysed by 3-hydroxyacyl-CoA dehydrogenase / enoyl-CoA hydratase / 3-hydroxybutyryl-CoA epimerase: fadJ; 3-hydroxyacyl-CoA dehydrogenase / enoyl-CoA hydratase / 3-hydroxybutyryl-CoA epimerase / enoyl-CoA isomerase: fadB.

The pathway described above: Butanoate metabolism - Alteromonas sp. B31-7
KEGG pathway altb00650
Class: Metabolism > Carbohydrate metabolism
